# Polyketide sugar unit biosynthesis - Candidatus Nitrosopumilus sp. SW
KEGG pathway niw00523
Organism: Candidatus Nitrosopumilus sp. SW (Prokaryotes > Archaea > Nitrososphaerota > Nitrosopumilus)
The steps and any description are KEGG's general ones. This genome's genes are matched to them by orthology.
Class: Metabolism > Metabolism of terpenoids and polyketides

## dTDP-L-Rha biosynthesis, Glc-1P => dTDP-L-Rha (module M00793, complete in this genome)
Step 1: D-Glucose 1-phosphate => dTDP-glucose. dTTP + D-Glucose 1-phosphate <=> Diphosphate + dTDP-glucose (R02328, EC 2.7.7.24). Catalysed by glucose-1-phosphate thymidylyltransferase: Nisw_04280.
Step 2: dTDP-glucose => dTDP-4-oxo-6-deoxy-D-glucose. dTDP-glucose <=> dTDP-4-oxo-6-deoxy-D-glucose + H2O (R06513, EC 4.2.1.46). Catalysed by dTDP-glucose 4,6-dehydratase: rfbB (Nisw_04275).
Step 3: dTDP-4-oxo-6-deoxy-D-glucose <=> dTDP-4-dehydro-beta-L-rhamnose (R06514, EC 5.1.3.13). Catalysed by dTDP-4-dehydrorhamnose 3,5-epimerase: rfbC (Nisw_04175).
Step 4: dTDP-4-dehydro-beta-L-rhamnose => dTDP-L-rhamnose. dTDP-L-rhamnose + NADP+ <=> dTDP-4-dehydro-beta-L-rhamnose + NADPH + H+ (R02777, EC 1.1.1.133). Catalysed by dTDP-4-dehydrorhamnose reductase: Nisw_04165, Nisw_04265.

## Further reactions
- dTDP-3,4-dioxo-2,6-dideoxy-D-glucose => dTDP-4-oxo-2,6-dideoxy-D-glucose. dTDP-3,4-dioxo-2,6-dideoxy-D-glucose + NADPH + H+ <=> dTDP-4-oxo-2,6-dideoxy-D-glucose + NADP+ (R05526, EC 1.1.1.384). Catalysed by dTDP-3,4-didehydro-2,6-dideoxy-alpha-D-glucose 3-reductase: Nisw_04220.

## Modules complete in this genome
- dTDP-L-Rha biosynthesis, Glc-1P => dTDP-L-Rha (M00793)
